One subsystem of 504.11 (emmamglass/Bacterial_Pathogens_GENRE_Database), a genome-scale metabolic model of Kingella kingae: 39 reactions.
The model file names no subsystems; reactions are grouped by the subsystem or pathway that their identifiers have in BiGG, VMH, KEGG or MetaCyc, so a group may be only a fragment of its pathway.

- gly-L-asn [extracellular] ⇌ gly-L-asn [cytosol]. Dipeptide transport (gly-asn), no gene assigned.
- methymenaquinol 7 [extracellular] + 2 Co3+ [extracellular] ⇌ methylmenaquinone 7 [cytosol] + 2 H+ [cytosol] + 2 Co2+ [cytosol]. Co(III) Reductase: S. oneidensis, no gene assigned.
- Co2+ [extracellular] + H2O [extracellular] + ATP [cytosol] ⇌ ADP [cytosol] + Phosphate [cytosol] + H+ [cytosol] + Co2+ [cytosol]. Rxnbwi-115367.Ce, no gene assigned.
- Manganese(IV) oxide [extracellular] + 2 H+ [extracellular] + methymenaquinol 7 [extracellular] ⇌ 2 H2O [cytosol] + Mn2+ [cytosol] + methylmenaquinone 7 [cytosol]. Manganese oxide reductase, no gene assigned.
- Mn2+ [extracellular] + H+ [extracellular] ⇌ Mn2+ [cytosol] + H+ [cytosol]. manganese transport in via proton symport (EC 2.A.55.-.-), no gene assigned.
- Tetrathionate [extracellular] + methymenaquinol 7 [extracellular] ⇌ 2 H2S2O3 [cytosol] + methylmenaquinone 7 [cytosol]. Tetrathionate Reductase, no gene assigned.
- 2 H+ [extracellular] + 2 L-Histidine [extracellular] ⇌ 2 H+ [cytosol] + 2 L-Histidine [cytosol]. Cotransport of L-histidine and H+, no gene assigned.
- Histidine [extracellular] + H+ [extracellular] ⇌ H+ [cytosol] + L-Histidine [cytosol]. rxn11327, no gene assigned.
- Dethiobiotin [extracellular] ⇌ Dethiobiotin [cytosol]. Transport of dethiobiotin, mitochondrial, no gene assigned.
- 2 H+ [extracellular] + K+ [extracellular] ⇌ 2 H+ [cytosol] + K+ [cytosol]. electrogenic potassium:proton antiport, no gene assigned.
- H2O [extracellular] ⇌ H2O [cytosol]. Trans-Rxnbwi-115401.Ce.Maizeexp.Oh_Oh, no gene assigned.
- Ca2+ [extracellular] + H+ [extracellular] ⇌ Ca2+ [cytosol] + H+ [cytosol]. calcium transport in/out via proton antiporter (EC 2.A.19.-.-), no gene assigned.
- H+ [extracellular] ⇌ NADH [cytosol] + H+ [cytosol]. Nadh Transport, Glyoxysome, no gene assigned.
- Phosphate [extracellular] ⇌ ATP [cytosol] + ADP [cytosol] + Phosphate [cytosol]. ADP:ATP exchange, no gene assigned.
- 2 H+ [extracellular] + Mg [extracellular] ⇌ 2 H+ [cytosol] + Mg [cytosol]. magnesium (Mg+2) transport in/out via proton antiport (periplasm), no gene assigned.
- 3 ADP [cytosol] + 3 Phosphate [extracellular] + 14 H+ [extracellular] ⇌ 3 H2O [cytosol] + 3 ATP [cytosol] + 11 H+ [cytosol]. Light_rxn_2, no gene assigned.
- CoproporphyrinogenIII [extracellular] ⇌ CoproporphyrinogenIII [cytosol]. -, no gene assigned.
- TPP [extracellular] ⇌ TPP [cytosol]. Mitochondrial thiamine pyrophosphate carrier 1, no gene assigned.
- H2O [extracellular] + ATP [cytosol] + L-Tryptophan [extracellular] → ADP [cytosol] + Phosphate [cytosol] + L-Tryptophan [cytosol] + H+ [cytosol]. Nonpolar-Amino-Acid-Transporting Atpase (EC 3.6.3.22), no gene assigned.
- H2O [extracellular] + ATP [cytosol] + L-Asparagine [extracellular] → ADP [cytosol] + Phosphate [cytosol] + H+ [cytosol] + L-Asparagine [cytosol]. L-asparagine transport via ABC system (periplasm) (EC 3.6.3.21), no gene assigned.
- L-Arginine [extracellular] + L-Glutamine [extracellular] ⇌ L-Arginine [cytosol] + L-Glutamine [cytosol]. sodium independent glutamine/arginine exchange, no gene assigned.
- 2 H+ [extracellular] + 2 L-Leucine [extracellular] ⇌ 2 H+ [cytosol] + 2 L-Leucine [cytosol]. Cotransport of L-leucine and H+, no gene assigned.
- L-Glutamate [extracellular] + L-Aspartate [extracellular] ⇌ L-Glutamate [cytosol] + L-Aspartate [cytosol]. aspartate-glutamate peroxisomal shuttle, no gene assigned.
- 2 Glycine [extracellular] + 2 H+ [extracellular] ⇌ 2 Glycine [cytosol] + 2 H+ [cytosol]. Cotransport of L-glycine and H+, no gene assigned.
- 2 H+ [extracellular] + 2 L-Cysteine [extracellular] ⇌ 2 H+ [cytosol] + 2 L-Cysteine [cytosol]. Cotransport of L-cysteine and H+, no gene assigned.
- L-Tyrosine [extracellular] ⇌ L-Tyrosine [cytosol]. L-tyrosine transport via diffusion (extracellular to periplasm), no gene assigned.
- 2 L-Phenylalanine [extracellular] + 2 H+ [extracellular] ⇌ 2 L-Phenylalanine [cytosol] + 2 H+ [cytosol]. Cotransport of L-phenylalanine and H+, no gene assigned.
- L-Valine [extracellular] + Na+ [extracellular] ⇌ L-Valine [cytosol] + Na+ [cytosol]. L-Valine Transport In Via Sodium Symport, no gene assigned.
- L-Proline [extracellular] + Na+ [extracellular] ⇌ L-Proline [cytosol] + Na+ [cytosol]. Na+/Proline-L Symporter, no gene assigned.
- O2 [extracellular] + 4 H+ [extracellular] + 4 Fe2+ [extracellular] ⇌ 2 H2O [cytosol] + 4 fe3 [cytosol]. Ferric Iron Updtake (Oxidizing), Plasma Membrane, no gene assigned.
- L-Lysine [extracellular] + H+ [extracellular] ⇌ L-Lysine [cytosol] + H+ [cytosol]. L-Lysine Transport Out Via Proton Antiport Reversible, no gene assigned.
- 2 L-Alanine [extracellular] + 2 H+ [extracellular] ⇌ 2 L-Alanine [cytosol] + 2 H+ [cytosol]. Cotransport of L-alanine and H+, no gene assigned.
- D-Glucose [extracellular] + Phosphoenolpyruvate [cytosol] → Pyruvate [cytosol] + D-glucose-6-phosphate [cytosol]. D-Glucose Transport Via Pep:Pyr Pts, no gene assigned.
- L-Isoleucine [extracellular] + Na+ [extracellular] ⇌ L-Isoleucine [cytosol] + Na+ [cytosol]. L-Isoleucine Transport In Via Sodium Symport, no gene assigned.
- O2 [extracellular] ⇌ O2 [cytosol]. oxygen transport via diffusion (extracellular to periplasm), no gene assigned.
- H+ [extracellular] + L-Threonine [extracellular] ⇌ H+ [cytosol] + L-Threonine [cytosol]. Trans-Rxnbwi-115637.Ce.Maizeexp.Thr_Thr, no gene assigned.
- 2 Cl- [extracellular] + H+ [extracellular] ⇌ H+ [cytosol] + 2 Cl- [cytosol]. Chloride/Proton Antiport, no gene assigned.
- 2 L-Serine [extracellular] + 2 H+ [extracellular] ⇌ 2 L-Serine [cytosol] + 2 H+ [cytosol]. Cotransport of L-serine and H+, no gene assigned.
- 2 L-Methionine [extracellular] + 2 H+ [extracellular] ⇌ 2 L-Methionine [cytosol] + 2 H+ [cytosol]. Cotransport of L-methionine and H+, no gene assigned.

Subsystem: Transport